One subsystem of 698952.3 (emmamglass/bacterialvaginosis_interactions), a genome-scale metabolic model of Gardnerella vaginalis 0288E: 6 reactions and 11 genes.
The model file names no subsystems; reactions are grouped by the subsystem or pathway that their identifiers have in BiGG, VMH, KEGG or MetaCyc, so a group may be only a fragment of its pathway.
The model names genes by KEGG entries, such as tto:Thethe_01622. These are probably homologs, not this organism's own genes.

reaction | equation | compartment | EC | gene rule | PMID
Hexokinase | ATP + D-Glucose ⇌ D-glucose-6-phosphate + ADP + H+ | cytosol | 2.7.1.1, 2.7.1.2 | tto:Thethe_01622 or gvg:HMPREF0421_20897 or gvh:HMPREF9231_0053 or pmo:Pmob_0855 or cazo:G3A45_06055 or art:Arth_0580 | -
Dttp:Alpha-D-Glucose-1-Phosphate Thymidylyltransferase | TTP + Glucose-1-phosphate ⇌ dTDPglucose + PPi | cytosol | 2.7.7.24 | gvg:HMPREF0421_20399 | -
Dtdp-Glucose 4,6-Dehydratase | dTDPglucose → H2O + dTDP-4-oxo-6-deoxy-D-glucose | cytosol | 4.2.1.46 | gvh:HMPREF9231_1155 | -
dTDP-4-dehydro-6-deoxy-D-glucose 3,5-epimerase | dTDP-4-oxo-6-deoxy-D-glucose ⇌ dTDP-4-oxo-L-rhamnose | cytosol | 5.1.3.13 | mhos:CXR34_13810 | -
1D-myo-inositol-3-phosphate lyase (isomerizing) | 6-O-phosphonato-alpha-D-glucopyranose → Inositol 3-phosphate | cytosol | 5.5.1.4 | gvh:HMPREF9231_1287 | -
Myo-Inositol-1(Or 4)-Monophosphatase | Inositol 3-phosphate + H2O → Phosphate + L-Inositol | cytosol | 3.1.3.25 | gvg:HMPREF0421_20796 | -

Genes: tto:Thethe_01622, gvg:HMPREF0421_20897, gvh:HMPREF9231_0053, pmo:Pmob_0855, cazo:G3A45_06055, art:Arth_0580, gvg:HMPREF0421_20399, mhos:CXR34_13810, gvh:HMPREF9231_1155, gvg:HMPREF0421_20796, gvh:HMPREF9231_1287

Subsystem: Streptomycin biosynthesis